Vitamin D metabolism in Homo sapiens
Subsystem of Generic genome-scale metabolic model of Homo sapiens (lalith747/se23ucab012-imat-metabolic-pipeline), a genome-scale metabolic model of Homo sapiens. It holds 26 reactions and 8 genes.

- H+ + NADPH + O2 + vitamin D3 → calcidiol + H2O + NADP+ in the mitochondria. calciol,NADPH-hemoprotein reductase:oxygen oxidoreductase (25-hydroxylating) (EC 1.14.13.-), encoded by CYP2E1 or CYP27A1. PMID 7937829. Rhea 32903; KEGG R03611; MetaNetX MNXR148264.
- calcidiol + H+ + NADPH + O2 → 23s,25-dihydroxyvitamin D3 + H2O + NADP+ in the mitochondria. cytochrome P450 (23s,25-dihydroxyvitamin D3) (EC 1.14.15.16), encoded by CYP24A1. PMID 11012668, 8679605, 24893882. MetaNetX MNXR206510.
- 23s,25-dihydroxyvitamin D3 + H+ + NADPH + O2 → 23S,25,26-trihydroxyvitamin D3 + H2O + NADP+ in the mitochondria. cytochrome P450 (23s,25-dihydroxyvitamin D3) (EC 1.14.15.16), encoded by CYP24A1. PMID 11012668, 8679605, 24893882. MetaNetX MNXR205343.
- 23S,25,26-trihydroxyvitamin D3 + H+ + NADPH + O2 → 25-hydroxyvitamin D3-26,23-lactol + 2 H2O + NADP+ in the mitochondria. cytochrome P450 (23S,25,26-trihydroxyvitamin D3) (EC 1.14.15.16), encoded by CYP24A1. PMID 11012668, 8679605, 24893882. MetaNetX MNXR103508.
- 25-hydroxyvitamin D3-26,23-lactol + H+ + NADPH + O2 → 25-hydroxyvitamin D3-26,23-lactone + 2 H2O + NADP+ in the mitochondria. cytochrome P450 (25-hydroxyvitamin D3-26,23-lactol) (EC 1.14.15.16), encoded by CYP24A1. PMID 11012668, 8679605, 24893882. MetaNetX MNXR103509.
- calcidiol + H+ + NADPH + O2 → (24R)-24,25-dihydroxycalciol + H2O + NADP+ in the mitochondria. cytochrome P450 (calcidiol) (EC 1.14.15.16), encoded by CYP24A1. PMID 12466393, 12485911. MetaNetX MNXR131048.
- (24R)-24,25-dihydroxycalciol + H+ + NADH + O2 → calcitetrol + H2O + NAD+ in the mitochondria. cytochrome P450 ((24R)-24,25-dihydroxycalciol) (EC 1.14.15.16), encoded by CYP24A1. MetaNetX MNXR205344.
- calcitetrol + H+ + NADPH + O2 → 24-oxo-1alpha,25-dihydroxyvitamin D3 + 2 H2O + NADP+ in the mitochondria. cytochrome P450 (calcitetrol) (EC 1.14.15.16), encoded by CYP24A1. PMID 11012668, 8679605, 24893882. MetaNetX MNXR205345.
- 24-oxo-1alpha,25-dihydroxyvitamin D3 + H+ + NADPH + O2 → 24-oxo-1alpha,23,25-trihydroxyvitamin D3 + H2O + NADP+ in the mitochondria. cytochrome P450 (24-oxo-1alpha,25-dihydroxyvitamin D3) (EC 1.14.15.16), encoded by CYP24A1. PMID 11012668, 8679605, 24893882. MetaNetX MNXR103763.
- (24R)-24,25-dihydroxycalciol + H+ + NADH + O2 → 23S,25,26-trihydroxyvitamin D3 + H2O + NAD+ in the mitochondria. cytochrome P450 ((24R)-24,25-dihydroxycalciol) (EC 3.4.24.16), encoded by CYP24A1. PMID 11012668. MetaNetX MNXR103507.
- (24R)-24,25-dihydroxycalciol + H+ + NADPH + O2 → calcitetrol + H2O + NADP+ in the mitochondria. (24R)-24,25-dihydroxycalciol hydroxylation, no gene assigned. MetaNetX MNXR94715.
- calcidiol + H+ + NADPH + O2 → calcitriol + H2O + NADP+ in the mitochondria. calcidiol,adrenodoxin:oxygen oxidoreductase (1-hydroxylating) (EC 1.14.15.18), encoded by LRP2 and CUBN and CYP27B1 and GC. Rhea 20573; KEGG R03610; MetaNetX MNXR151398.
- NADPH + O2 + 24,25,26,27-Tetranor-23-Oxo-Hydroxyvitamin D3 → calcitroic acid + H2O + NADP+ in the cytosol. acetyl-CoA C-acyltransferase (24,25,26,27-Tetranor-23-Oxo-Hydroxyvitamin D3) (EC 2.3.1.16), no gene assigned. PMID 11012668. MetaNetX MNXR103805.
- NADPH + O2 + 24,25,26,27-Tetranor-23-Oxo-Hydroxyvitamin D3 → calcitroic acid + H2O + NADP+ in the mitochondria. cytochrome P450 (24,25,26,27-Tetranor-23-Oxo-Hydroxyvitamin D3) (EC 1.14.15.16), encoded by CYP24A1. PMID 11012668. MetaNetX MNXR103805.
- H+ + NADPH + O2 + vitamin D2 → 25-hydroxyvitamin D2 + H2O + NADP+ in the mitochondria. cytochrome P450 (vitamin D2) (EC 1.14.15.15), encoded by CYP27A1. MetaNetX MNXR105200.
- 25-hydroxyvitamin D2 + H+ + NADPH + O2 → 24R,25-dihyoxyvitamin D2 + H2O + NADP+ in the mitochondria. cytochrome P450 (25-hydroxyvitamin D2) (EC 1.14.15.16), encoded by CYP24A1.
- 24R,25-dihyoxyvitamin D2 + H+ + NADPH + O2 → 1-alpha,24R,25-trihydroxyvitamin D2 + H2O + NADP+ in the mitochondria. 24R,25-dihyoxyvitamin D2 hydroxylation, no gene assigned.
- 25-hydroxyvitamin D2 + H+ + NADPH + O2 → 1-alpha,25-dihydroxyvitamin D2 + H2O + NADP+ in the mitochondria. 25-hydroxyvitamin D2 hydroxylation (EC 1.14.15.18), encoded by LRP2 and CUBN and CYP27B1 and GC. MetaNetX MNXR94740.
- 1-alpha,25-dihydroxyvitamin D2 + H+ + NADPH + O2 → 1-alpha,24R,25-trihydroxyvitamin D2 + H2O + NADP+ in the mitochondria. 1-alpha,25-dihydroxyvitamin D2 hydroxylation, no gene assigned. MetaNetX MNXR94716.
- lumisterol 3 ⇌ previtamin D3 in the cytosol. lumisterol 3 to previtamin D3 conversion, no gene assigned. MetaNetX MNXR101241.
- previtamin D3 ⇌ provitamin D3 in the cytosol. previtamin D3 to provitamin D3 conversion, no gene assigned. MetaNetX MNXR103353.
- provitamin D3 → vitamin D3 in the cytosol. provitamin D3 to vitamin D3 conversion, no gene assigned. Rhea 36411; KEGG R03311; MetaNetX MNXR125322.
- H+ + NADPH + O2 + vitamin D3 → calcidiol + H2O + NADP+ in the cytosol. calciol,NADPH-hemoprotein reductase:oxygen oxidoreductase (25-hydroxylating) (EC 1.14.14.24), encoded by CYP2R1. PMID 15465040, 7937829. Rhea 32903; KEGG R03611; MetaNetX MNXR148264.
- calcidiol + H+ + NADPH + O2 → calcitriol + H2O + NADP+ in the cytosol. calcidiol,adrenodoxin:oxygen oxidoreductase (1-hydroxylating) (EC 1.14.15.18), encoded by LRP2 and CUBN and CYP27B1 and GC. PMID 11856765, 12855575. Rhea 20573; KEGG R03610; MetaNetX MNXR151398.
- previtamin D3 ⇌ vitamin D3 in the cytosol. previtamin D3 to vitamin D3 conversion, no gene assigned. Rhea 65988; MetaNetX MNXR105197.
- previtamin D3 ⇌ tachysterol 3 in the cytosol. previtamin D3 to tachysterol 3 conversion, no gene assigned. MetaNetX MNXR104953.

Genes: CYP2R1, CYP2E1, CYP27A1, LRP2, CUBN, CYP27B1, GC, CYP24A1